Transport, extracellular in Mycoplasma hyopneumoniae J
Subsystem of EMBL GEMs Mycoplasma hyopneumoniae J, a genome-scale metabolic model of Mycoplasma hyopneumoniae J. It holds 24 reactions and 4 genes.
The model file names no subsystems; reactions are grouped by the subsystem or pathway that their identifiers have in BiGG, VMH, KEGG or MetaCyc, so a group may be only a fragment of its pathway.

reaction | equation | compartment | EC | gene rule | PMID
ACALDt: Acetaldehyde reversible transport | Acetaldehyde [extracellular space] <-> Acetaldehyde [cytosol] | several | - | none (spontaneous) | -
ACt2r: Acetate reversible transport via proton symport | Acetate [extracellular space] + H+ [extracellular space] <-> Acetate [cytosol] + H+ [cytosol] | several | - | - | -
ARGt5r: ARGtiDF | L-Arginine [extracellular space] <-> L-Arginine [cytosol] | several | - | - | -
BUTt2r: Butyrate transport via proton symport, reversible | Butyrate (n-C4:0) [extracellular space] + H+ [extracellular space] <-> Butyrate (n-C4:0) [cytosol] + H+ [cytosol] | several | - | - | -
BZt: Benzoate transport (diffusion) | Benzoate [extracellular space] <-> Benzoate [cytosol] | several | - | none (spontaneous) | -
CO2t: CO2 transporter via diffusion | CO2 [extracellular space] <-> CO2 [cytosol] | several | - | none (spontaneous) | -
GLYALDt: Glyceraldehyde facilitated diffusion | D-Glyceraldehyde [extracellular space] <-> D-Glyceraldehyde [cytosol] | several | - | MHJ_RS01915 [WP_011284126_1] | -
GLYCt: Glycerol transport via channel | Glycerol [cytosol] <-> Glycerol [extracellular space] | several | - | MHJ_RS01915 [WP_011284126_1] | -
GUAt: Guanine transport | Guanine [extracellular space] <-> Guanine [cytosol] | several | - | - | -
H2Ot: H2O transport via diffusion | H2O [extracellular space] <-> H2O [cytosol] | several | - | none (spontaneous) | -
H2St | Hydrogen sulfide [extracellular space] <-> Hydrogen sulfide [cytosol] | several | - | none (spontaneous) | -
Kt2r: Potassium reversible transport  via proton symport | H+ [extracellular space] + Potassium [extracellular space] -> H+ [cytosol] + Potassium [cytosol] | several | - | MHJ_RS02905 [WP_011284289_1] and MHJ_RS02910 [WP_011284290_1] | -
L_LACt2r: L lactate reversible transport via proton symport | H+ [extracellular space] + L-Lactate [extracellular space] <-> H+ [cytosol] + L-Lactate [cytosol] | several | - | - | -
LYSt2r: L lysine reversible transport via proton symport | H+ [extracellular space] + L-Lysine [extracellular space] -> H+ [cytosol] + L-Lysine [cytosol] | several | - | - | -
NH4t: Ammonia reversible transport | Ammonium [extracellular space] <-> Ammonium [cytosol] | several | - | none (spontaneous) | -
NMNP: NMN permease | NMN [extracellular space] -> NMN [cytosol] | several | - | - | -
NMNt7: NMN transport via NMN glycohydrolase | H2O [cytosol] + NMN [extracellular space] -> H+ [cytosol] + Nicotinamide [cytosol] + Alpha-D-Ribose 5-phosphate [cytosol] | several | 3.2.2.14 | - | -
O2t: O2 transport  diffusion | O2 [extracellular space] <-> O2 [cytosol] | several | - | none (spontaneous) | -
SUCCt2r: Succinate transport via proton symport | H+ [extracellular space] + Succinate [extracellular space] <-> H+ [cytosol] + Succinate [cytosol] | several | - | - | -
THMt2: Thiamine transport in via proton symport | H+ [extracellular space] + Thiamin [extracellular space] -> H+ [cytosol] + Thiamin [cytosol] | several | - | - | -
UREAt: Urea transport via facilitate diffusion | Urea [extracellular space] <-> Urea [cytosol] | several | - | MHJ_RS01915 [WP_011284126_1] | -
XANt: Xanthine reversible transport | Xanthine [extracellular space] <-> Xanthine [cytosol] | several | - | - | -
ORNt: Ornithine transport via diffusion | Ornithine [extracellular space] <-> Ornithine [cytosol] | several | - | - | -
PTRCORNt7: Putrescine/ornithine antiporter | Ornithine [cytosol] + Putrescine [extracellular space] <-> Putrescine [cytosol] + Ornithine [extracellular space] | several | - | MHJ_RS01910 [WP_011284125_1] | -

Genes: MHJ_RS01915, MHJ_RS02905, MHJ_RS02910, MHJ_RS01910